145 (SBRG/bigg_models): Methylglyoxal Metabolism
Organism: an organism or community that the file does not name
9 reactions and 8 genes.

1. Aminoacetone:oxygen oxidoreductase(deaminating)(flavin-containing) (AACTOOR), EC 1.4.3.21, 1.4.3.4, 1.4.3.6
   O2 + H2O + Aminoacetone => Hydrogen peroxide + Methylglyoxal + Ammonium  (cytosol)

2. Aldose reductase (methylglyoxal) (ALR2), EC 1.1.1, 1.1.1.-
   Nicotinamide adenine dinucleotide phosphate - reduced + H+ + Methylglyoxal => Acetol + Nicotinamide adenine dinucleotide phosphate  (cytosol)
   Genes: ECs3896 or ECs0203 or ECs2490 or ECs3885

3. Glyoxalase III (GLYOX3), EC 4.2.1.130
   Methylglyoxal + H2O => H+ + D-Lactate  (cytosol)

4. D-Lactaldehyde:NAD+ 1-oxidoreductase (LALDO2x), EC 1.1.1.78, 1.1.1.79
   Nicotinamide adenine dinucleotide - reduced + H+ + Methylglyoxal => D-Lactaldehyde + Nicotinamide adenine dinucleotide  (cytosol)
   Genes: ECs4874

5. Lacaldehyde reductase (R-propane-1,2-diol forming) (LCARR), EC 1.1.1.77
   D-Lactaldehyde + Nicotinamide adenine dinucleotide - reduced + H+ <=> (R)-Propane-1,2-diol + Nicotinamide adenine dinucleotide  (cytosol)

6. L-Lactaldehyde:NADP+ 1-oxidoreductase (LALDO3), EC 1.1.1.283, 1.2.1.49
   Nicotinamide adenine dinucleotide phosphate - reduced + H+ + Methylglyoxal => L-Lactaldehyde + Nicotinamide adenine dinucleotide phosphate  (cytosol)

7. Lactoylglutathione lyase (LGTHL), EC 4.4.1.5
   Reduced glutathione + Methylglyoxal => (R)-S-Lactoylglutathione  (cytosol)
   Genes: ECs2360

8. Hydroxyacylglutathione hydrolase (GLYOX), EC 3.1.2.6
   (R)-S-Lactoylglutathione + H2O => D-Lactate + H+ + Reduced glutathione  (cytosol)
   Genes: ECs0208

9. Methylglyoxal synthase (MGSA), EC 4.2.3.3
   Dihydroxyacetone phosphate => Phosphate + Methylglyoxal  (cytosol)
   Genes: ECs1047